Reactions with no subsystem in Bifidobacterium animalis subsp lactis BLC1
Subsystem of AGORA2 Bifidobacterium animalis subsp lactis BLC1, a genome-scale metabolic model of Bifidobacterium animalis subsp lactis BLC1, version 2.01. It holds 6 reactions and 9 genes.

- ADP [cytosol] + 4 H+ [extracellular space] + phosphate [cytosol] => ATP [cytosol] + H2O [cytosol] + 3 H+ [cytosol]. ATP synthase (four protons for one ATP) (EC 3.6.3.14), encoded by unknown gene and BLC1_RS07075 and unknown gene and BLC1_RS07085 and BLC1_RS07090 and BLC1_RS07080 and unknown genes and BLC1_RS07095.
- 2 Fe2+ + H+ + NAD+ <=> 2 Fe3+ + NADH in the cytosol. Fe2 NAD oxidoreductase, encoded by BLC1_RS00275.
- 0.0079397 10-Formyltetrahydrofolate + 0.0079397 2-Demethylmenaquinone 8 + 0.0079397 5-Methyltetrahydrofolate + 0.0079397 acyl carrier protein + 0.0018061 Peptidoglycan polymer (n subunits) + 0.0079397 Adenosylcobalamin + 0.0018061 Anteisoheptadecanoyllipoteichoic acid (n=24), linked, unsubstituted + 0.0018061 Anteisoheptadecanoyllipoteichoic acid (n=24), linked, N-acetyl-D-glucosamine + 0.0018061 Anteisoheptadecanoyllipoteichoic acid (n=24), linked, D-alanine substituted + 0.0018061 Anteisoheptadecanoyllipoteichoic acid (n=24), linked, glucose substituted + 0.26756 L-alanine + 0.0079397 S-Adenosyl-L-methionine + 0.1934 L-arginine + 0.14833 L-asparagine + 0.14833 L-aspartate + 41.2914 ATP + 0.0079397 calcium(2+) + 0.0079397 Chloride + 0.0085871 cardiolipin (tetraoctadecanoyl, n-C18:0) + 0.0085871 cardiolipin (14-methyl-hexadecanoyl, anteiso-C17) + 0.0085871 cardiolipin (15-methyl-hexadecanoyl, iso-C17) + 0.0079397 CoA + 0.0079397 Co2+ + 0.026124 CTP + 0.0079397 Cu2+ + 0.056954 L-cysteine + 0.010614 dATP + 0.016257 dCTP + 0.016257 dGTP + DNA replication + 0.010614 dTTP + 0.0079397 FAD + 0.0079397 Fe2+ + 0.0079397 Fe3+ + 0.261 L-glutamine + 0.261 L-glutamate + 0.40933 Glycine + 0.0018061 glycerol teichoic acid (n=45), linked, unsubstituted + 0.0018061 glycerol teichoic acid (n=45), linked, D-ala substituted + 0.0018061 glycerol teichoic acid (n=45), linked, glucose substituted + 0.0079397 Reduced glutathione + 0.042403 GTP + 41.257 H+ + 0.081948 L-histidine + 0.0018061 Isoheptadecanoyllipoteichoic acid (n=24), linked, unsubstituted + 0.0018061 Isoheptadecanoyllipoteichoic acid (n=24), linked, N-acetyl-D-glucosamine + 0.0018061 Isoheptadecanoyllipoteichoic acid (n=24), linked, D-alanine substituted + 0.0018061 Isoheptadecanoyllipoteichoic acid (n=24), linked, glucose substituted + 0.27043 L-isoleucine + 0.0079397 potassium + 0.34746 L-leucine + 0.3237 L-lysine + 0.1135 L-methionine + 0.0079397 magnesium + 0.0079397 Mn2+ + 0.0079397 Menaquinone 8 + 0.0079397 NAD+ + 0.0079397 NADP+ + 0.0085871 phosphatidylethanolamine (dioctadecanoyl, n-C18:0) + 0.0085871 Phosphatidylethanolamine (14-methyl-hexadecanoyl, anteiso-C17) + 0.0085871 Phosphatidylethanolamine (15-methyl-hexadecanoyl, iso-C17) + 0.0085871 Phosphatidylglycerol (dioctadecanoyl, n-C18:0) + 0.0085871 Phosphatidylglycerol (14-methyl-hexadecanoyl, anteiso-C17) + 0.0085871 Phosphatidylglycerol (15-methyl-hexadecanoyl, iso-C17) + 0.17619 L-phenylalanine + 0.0079397 Protoheme + 0.16103 L-proline + Protein biosynthesis + 0.0079397 Putrescine + 0.0079397 Pyridoxal 5-phosphate + 0.0079397 Ubiquinone-8 + 0.0079397 Riboflavin + RNA transcription + 0.21675 L-serine + 0.0079397 Siroheme + 0.0079397 sulfate + 0.0079397 Spermidine + 0.0018061 Stearoyllipoteichoic acid (n=24), linked, unsubstituted + 0.0018061 Stearoyllipoteichoic acid (n=24), linked, N-acetyl-D-glucosamine + 0.0018061 Stearoyllipoteichoic acid (n=24), linked, D-alanine substituted + 0.0018061 Stearoyllipoteichoic acid (n=24), linked, glucose substituted + 0.0018061 minor teichoic acid (acetylgalactosamine glucose phosphate, n=30) + 0.0079397 5,6,7,8-Tetrahydrofolate + 0.0079397 Thiamine diphosphate + 0.18684 L-threonine + 0.054496 L-tryptophan + 0.11104 L-tyrosine + 0.0018061 Undecaprenyl diphosphate + 0.001806 UDP-D-glucuronate + 0.028225 UTP + 0.30772 L-valine + 0.0079397 Zinc => 0.0072242 Peptidoglycan polymer (n-1 subunits) + 41.257 ADP + 0.0079397 apoprotein + Produced biomass + 0.0079397 Cobinamide + 0.0079397 5,6-Dimethylbenzimidazole + 45.354 H2O + 41.2491 phosphate + 0.18489 Diphosphate in the cytosol. bio1, no gene assigned.
- H+ + NADH + Riboflavin => NAD+ + Reduced riboflavin in the cytosol. flavin reductase (NAD) (EC 1.5.1.36, 1.5.1.41), encoded by BLC1_RS04890.
- Reduced ferredoxin + NADP+ <=> Oxidized ferredoxin + H+ + NADPH in the cytosol. ferredoxin oxidoreductase (EC 1.18.1.2), encoded by BLC1_RS00490.
- Glycerol 3-phosphate + Chinone <=> Dihydroxyacetone phosphate + Hydroquinone in the cytosol. sn-glycerol 3-phosphate:quinone oxidoreductase, encoded by WP_004268319.1.